# Cardiolipin Biosynthesis CL(14:0/a-17:0/19:0/i-20:0) (SMP0202756, PW204449)

Organism: Homo sapiens
Category: Metabolite Pathway / Metabolic

## Description
Cardiolipin (CL) is an important component of the inner mitochondrial membrane where it constitutes about 20% of the total lipid composition. It is essential for the optimal function of numerous enzymes that are involved in mitochondrial energy metabolism (Wikipedia). Cardiolipin biosynthesis occurs mainly in the mitochondria, but there also exists an alternative synthesis route for CDP-diacylglycerol that takes place in the endoplasmic reticulum. This second route may supplement this pathway. All membrane-localized enzymes are coloured dark green in the image. First, dihydroxyacetone phosphate (or glycerone phosphate) from glycolysis is used by the cytosolic enzyme glycerol-3-phosphate dehydrogenase [NAD(+)] to synthesize sn-glycerol 3-phosphate. Second, the mitochondrial outer membrane enzyme glycerol-3-phosphate acyltransferase esterifies an acyl-group to the sn-1 position of sn-glycerol 3-phosphate to form 1-acyl-sn-glycerol 3-phosphate (lysophosphatidic acid or LPA). Third, the enzyme 1-acyl-sn-glycerol-3-phosphate acyltransferase converts LPA into phosphatidic acid (PA or 1,2-diacyl-sn-glycerol 3-phosphate) by esterifying an acyl-group to the sn-2 position of the glycerol backbone. PA is then transferred to the inner mitochondrial membrane to continue cardiolipin synthesis. Fourth, magnesium-dependent phosphatidate cytidylyltransferase catalyzes the conversion of PA into CDP-diacylglycerol. Fifth, CDP-diacylglycerol--glycerol-3-phosphate 3-phosphatidyltransferase synthesizes phosphatidylglycerophosphate (PGP). Sixth, phosphatidylglycerophosphatase and protein-tyrosine phosphatase dephosphorylates PGP to form phosphatidylglycerol (PG). Last, cardiolipin synthase catalyzes the synthesis of cardiolipin by transferring a phosphatidyl group from a second CDP-diacylglycerol to PG. It requires a divalent metal cation cofactor.

## References
PMID 16678169, PMID 21173190, PMID 22409430, PMID 18238778, PMID 24549054, PMID 7772607, PMID 14702039, PMID 17974005